Lactobacillus plantarum strain P31 (Tjmoutinho/Lactobacillus): Glycerolipid metabolism
Organism: Lactiplantibacillus plantarum
3 reactions and 8 genes.
The model file names no subsystems; reactions are grouped by the subsystem or pathway that their identifiers have in BiGG, VMH, KEGG or MetaCyc, so a group may be only a fragment of its pathway.

1. ATP:glycerol 3-phosphotransferase, EC 2.7.1.30
   ATP + Glycerol <=> ADP + H+ + Glycerol-3-phosphate  (cytosol)
   Genes: 1590_._328_._peg_._1776 or 1590_._328_._peg_._2525

2. Glycerol:NAD+ oxidoreductase, EC 1.1.1.-, 1.1.1.1, 1.1.1.21
   NAD + Glycerol <=> NADH + H+ + D-Glyceraldehyde  (cytosol)
   Genes: 1590_._328_._peg_._1200 or 1590_._328_._peg_._193 or 1590_._328_._peg_._2482 or 1590_._328_._peg_._2636 or 1590_._328_._peg_._643

3. propane-1,3-diol:NAD+ 1-oxidoreductase, EC 1.1.1.202
   NAD + 1,3-Propanediol <=> NADH + H+ + 3-Hydroxypropanal  (cytosol)
   Genes: 1590_._328_._peg_._1199 or 1590_._328_._peg_._1199